Vitamin B12 metabolism in Salmonella enterica subsp enterica serovar Enteritidis str CDC 2010K 1444
Subsystem of AGORA2 Salmonella enterica subsp enterica serovar Enteritidis str CDC 2010K 1444, a genome-scale metabolic model of Salmonella enterica subsp enterica serovar Enteritidis str CDC 2010K 1444, version 2.01. It holds 36 reactions and 28 genes.

1. Cobinamide adenyltransferase (CBIAT), EC 2.5.1.17
   ATP + Cobinamide + H+ <=> Adenosyl cobinamide + triphosphate(5-)  (cytosol)
   Genes: SEEE1444_RS33490
   MetaNetX MNXR81868

2. Adenosyl cobinamide kinase (ADOCBIK), EC 2.7.1.156
   Adenosyl cobinamide + ATP => Adenosyl cobinamide phosphate + ADP + H+  (cytosol)
   Genes: SEEE1444_RS36750
   MetaNetX MNXR81559

3. Adenosyl cobinamide phosphate guanyltransferase (ACBIPGT), EC 2.7.1.156
   Adenosyl cobinamide phosphate + GTP + H+ => Adenosine-GDP-cobinamide + Diphosphate  (cytosol)
   Genes: 886716.3.2678_35.peg
   MetaNetX MNXR356

4. Adenosylcobalamin 5-phosphate synthase (ADOCBLS), EC 3.1.3.73
   Adenosine-GDP-cobinamide + N1-(alpha-D-ribosyl)-5,6-dimethylbenzimidazole => Adenosylcobalamin + GMP + H+  (cytosol)
   Genes: 886716.3.2677_37.peg
   MetaNetX MNXR81563

5. Adenosyl cobinamide kinase (GTP) (ADOCBIK2), EC 2.7.1.156
   Adenosyl cobinamide + GTP => Adenosyl cobinamide phosphate + GDP + H+  (cytosol)
   Genes: SEEE1444_RS36750
   MetaNetX MNXR85460

6. NADH cobIIalamin oxidoreductase (CBL2D), EC 1.16.1.4
   2 Cob(I)alamin + H+ + NAD+ <=> 2 Cob(II)alamin + NADH  (cytosol)
   Genes: SEEE1444_RS36925
   MetaNetX MNXR84736

7. precorrin-3B C17-methyltransferase (CPC3MT), EC 2.1.1.131
   S-Adenosyl-L-methionine + cobalt-precorrin 3 => S-Adenosyl-L-homocysteine + cobalt-precorrin 4  (cytosol)
   Genes: 886716.3.2687_9.peg or 886716.3.2688_9.peg
   MetaNetX MNXR68567

8. S adenosyl L methionine precorrin 1 C methyltransferase (P1CM)
   S-Adenosyl-L-methionine + Precorrin 1 <=> S-Adenosyl-L-homocysteine + dihydrosirohydrochlorin  (cytosol)
   Genes: SEEE1444_RS25765
   MetaNetX MNXR6043

9. S adenosyl L methionine uroporphyrinogen III C methyltransferase (UPP3MT3)
   S-Adenosyl-L-methionine + Uroporphyrinogen III <=> S-Adenosyl-L-homocysteine + H+ + Precorrin 1  (cytosol)
   Genes: SEEE1444_RS25765
   MetaNetX MNXR5475

10. precorrin-2 C20-methyltransferase (PC20M), EC 2.1.1.130
   S-Adenosyl-L-methionine + dihydrosirohydrochlorin => S-Adenosyl-L-homocysteine + H+ + Precorrin 3 A  (cytosol)
   Genes: 886716.3.2684.peg
   MetaNetX MNXR4115

11. sirohydrochlorin dehydrogenase (NAD) (SHCHD2), EC 1.3.1.76, 2.1.1.107
   dihydrosirohydrochlorin + NAD+ => H+ + NADH + sirohydrochlorin  (cytosol)
   Genes: 886716.3.339_1_2.peg or 886716.3.339_1_2.peg
   MetaNetX MNXR69898

12. sirohydrochlorin cobaltochelatase, irreversible (SHCHCC2), EC 4.99.1.3
   Co2+ + sirohydrochlorin => cobalt-precorrin 2 + H+  (cytosol)
   Genes: 886716.3.2685_3.peg
   MetaNetX MNXR85382

13. sirohydrochlorin ferrochelatase (SHCHF), EC 2.1.1.107, 1.3.1.76, 4.99.1.4
   Fe2+ + sirohydrochlorin => 3 H+ + Siroheme  (cytosol)
   Genes: SEEE1444_RS25765 or SEEE1444_RS36785
   MetaNetX MNXR69900

14. precorrin-4 C11-methyltransferase (CPC4MT), EC 2.1.1.133
   S-Adenosyl-L-methionine + cobalt-precorrin 4 => S-Adenosyl-L-homocysteine + cobalt-precorrin 5 + H+  (cytosol)
   MetaNetX MNXR68568

15. precorrin-5 C1-methyltransferase (CPC5MT), EC 2.1.1.-
   S-Adenosyl-L-methionine + cobalt-precorrin 5 + H2O => Acetaldehyde + S-Adenosyl-L-homocysteine + cobalt-precorrin 6 + H+  (cytosol)
   MetaNetX MNXR68569

16. precorrin-6A reductase (CPC6R), EC 1.3.1.54
   cobalt-precorrin 6 + H+ + NADPH => cobalt-dihydro-precorrin 6 + NADP+  (cytosol)
   Genes: 886716.3.2686_15.peg
   MetaNetX MNXR82030

17. precorrin-6Y C5,15-methyltransferase (decarboxylating) (CPC6MT), EC 2.1.1.132
   2 S-Adenosyl-L-methionine + cobalt-dihydro-precorrin 6 => 2 S-Adenosyl-L-homocysteine + CO2 + cobalt-precorrin 8 + H+  (cytosol)
   Genes: 886716.3.2691_21.peg
   MetaNetX MNXR71639

18. precorrin-8X methylmutase (CPC8MM), EC 5.4.1.2
   cobalt-precorrin 8 <=> Cobyrinate  (cytosol)
   Genes: 886716.3.2693_24.peg
   MetaNetX MNXR82041

19. Cob(II)yrinate a,c-diamide synthase (glutamine-hydrolysing) (CYRDAS), EC 6.3.1.-
   2 ATP + Cobyrinate + 2 L-glutamine + H2O => 2 ADP + Cob(II)yrinate a,c diamide + 2 L-glutamate + H+ + Diphosphate  (cytosol)
   Genes: 886716.3.2695_27.peg
   MetaNetX MNXR82083

20. cob(II)yrinic acid a,c-diamide reductase (CYRDAR), EC 1.16.8.1
   2 Cob(II)yrinate a,c diamide + NADH => 2 Cob(I)yrinate a,c diamide + H+ + NAD+  (cytosol)
   MetaNetX MNXR71302

21. cob(I)yrinic acid a,c-diamide adenosyltransferase (CYRDAAT), EC 2.5.1.17
   ATP + Cob(I)yrinate a,c diamide + H+ => Adenosyl cobyrinate diamide + triphosphate(5-)  (cytosol)
   Genes: 886716.3.1983_31.peg or 886716.3.2710_31.peg
   MetaNetX MNXR82082

22. adenosylcobyric acid synthase (glutamine-hydrolysing) (ADCYRS), EC 6.3.5.10
   Adenosyl cobyrinate diamide + 4 ATP + 4 L-glutamine + 4 H2O => adenosyl-cobyric acid + 4 ADP + 4 L-glutamate + 4 H+ + 4 phosphate  (cytosol)
   Genes: 886716.3.2679.peg
   MetaNetX MNXR81554

23. adenosylcobinamide-phosphate synthase (ADCPS1), EC 6.3.1.10
   adenosyl-cobyric acid + 1-Aminopropan-2-ol + ATP => Adenosyl cobinamide + ADP + H+ + phosphate  (cytosol)
   Genes: 886716.3.2551.peg or 886716.3.2678_35.peg
   MetaNetX MNXR81553

24. adenosylcobinamide-phosphate synthase (ADCPS2), EC 6.3.1.10
   adenosyl-cobyric acid + D-1-Aminopropan-2-ol O-phosphate + ATP => Adenosyl cobinamide phosphate + ADP + H+ + phosphate  (cytosol)
   Genes: 886716.3.2694_33.peg
   MetaNetX MNXR469

25. Precorrin-5 C1-methyltransferase, step 2 (CPC5MT2)
   S-Adenosyl-L-methionine + Cobalt-precorrin-5b => S-Adenosyl-L-homocysteine + cobalt-precorrin 6  (cytosol)
   Genes: 886716.3.2692_13.peg
   MetaNetX MNXR71638

26. Oxygen Independent coproporphyrinogen-III oxidase (CPPPGO2), EC 1.3.99.22
   2 S-Adenosyl-L-methionine + Coproporphyrinogen III => 2 CO2 + 2 5-Deoxyadenosine + 2 L-methionine + Protoporphyrinogen IX  (cytosol)
   Genes: SEEE1444_RS25985
   MetaNetX MNXR1273

27. protoporphyrinogen oxidase (anaerobic) (PPPGO3), EC 1.3.3.4
   3 Fumarate + Protoporphyrinogen IX => Protoporphyrin + 3 Succinate  (cytosol)
   Genes: SEEE1444_RS26645
   MetaNetX MNXR69778

28. L threonine kinase (LTHRK), EC 2.7.1.177
   ATP + L-threonine => ADP + H+ + L-Threonine O-3-phosphate  (cytosol)
   MetaNetX MNXR27465

29. threonine-phosphate decarboxylase (THRPD), EC 4.1.1.81
   H+ + L-Threonine O-3-phosphate => D-1-Aminopropan-2-ol O-phosphate + CO2  (cytosol)
   Genes: 886716.3.1505.peg
   MetaNetX MNXR5061

30. precorrin-3B C17-methyltransferase (PC17M), EC 2.1.1.131
   S-Adenosyl-L-methionine + Precorrin 3B => S-Adenosyl-L-homocysteine + 3 H+ + Precorrin 4  (cytosol)
   Genes: 886716.3.2687_9.peg or 886716.3.2688_9.peg
   MetaNetX MNXR4114

31. precorrin-4 C11-methyltransferase (PC11M), EC 2.1.1.133
   S-Adenosyl-L-methionine + Precorrin 4 => S-Adenosyl-L-homocysteine + H+ + Precorrin 5  (cytosol)
   Genes: 886716.3.2689.peg
   MetaNetX MNXR4113

32. precorrin-6A reductase (PC6AR), EC 1.3.1.54
   H+ + NADPH + Precorrin 6A => NADP+ + Precorrin 6B  (cytosol)
   Genes: 886716.3.2686_15.peg
   MetaNetX MNXR83575

33. precorrin-6Y C5,15-methyltransferase (decarboxylating) (PC6YM), EC 2.1.1.132
   2 S-Adenosyl-L-methionine + Precorrin 6B => 2 S-Adenosyl-L-homocysteine + CO2 + 2 H+ + Precorrin 8  (cytosol)
   Genes: 886716.3.2690_17.peg
   MetaNetX MNXR82040

34. precorrin-8X methylmutase (PC8XM), EC 5.4.1.2
   H+ + Precorrin 8 => Hydrogenobyrinate  (cytosol)
   Genes: 886716.3.2693_24.peg
   MetaNetX MNXR83577

35. Hydrogenobyrinate  <=> Hydrogenobyrinate a,c diamide (R05224), EC 6.3.5.9, 6.3.5.11
   2 ATP + 2 L-glutamine + H2O + Hydrogenobyrinate => 2 ADP + 2 L-glutamate + H+ + Hydrogenobyrinate a,c diamide + Diphosphate  (cytosol)
   Genes: 886716.3.2695_27.peg
   MetaNetX MNXR69835

36. alpha-ribazole 5-phosphate phosphatase (RZ5PP), EC 3.1.3.-
   N1-(5-Phospho-alpha-D-ribosyl)-5,6-dimethylbenzimidazole + H2O => phosphate + N1-(alpha-D-ribosyl)-5,6-dimethylbenzimidazole  (cytosol)
   Genes: SEEE1444_RS31210
   MetaNetX MNXR4671

Genes: 886716.3.2678_35.peg, 886716.3.2551.peg, 886716.3.2694_33.peg, 886716.3.2679.peg, SEEE1444_RS36750, 886716.3.2677_37.peg, SEEE1444_RS33490, SEEE1444_RS36925, 886716.3.2687_9.peg, 886716.3.2688_9.peg, 886716.3.2692_13.peg, 886716.3.2691_21.peg, 886716.3.2686_15.peg, 886716.3.2693_24.peg, SEEE1444_RS25985, 886716.3.1983_31.peg, 886716.3.2710_31.peg, 886716.3.2695_27.peg, SEEE1444_RS25765, 886716.3.2689.peg, 886716.3.2684.peg, 886716.3.2690_17.peg, SEEE1444_RS26645, SEEE1444_RS31210, 886716.3.2685_3.peg, 886716.3.339_1_2.peg, SEEE1444_RS36785, 886716.3.1505.peg